AGORA2 Streptococcus pneumoniae GA02506: Nucleotide interconversion
Organism: Streptococcus pneumoniae GA02506
53 reactions and 24 genes.

- AMP + ATP ⇌ 2 ADP in the cytosol. Adenylate Kinase (EC 2.7.4.3), encoded by 1069626.3.212_17.peg. Rhea 12976; KEGG R00127; MetaNetX MNXR95450.
- AMP + triphosphate(5-) ⇌ ADP + Diphosphate in the cytosol. adenylate kinase (Inorganic triphosphate) (EC 2.7.4.3), encoded by CN78_RS04125. MetaNetX MNXR480.
- AMP + GTP ⇌ ADP + GDP in the cytosol. Adentylate Kinase (GTP) (EC 2.7.4.10, 2.7.4.4), encoded by 1069626.3.212_17.peg. MetaNetX MNXR95452.
- ATP → 3,5-cyclic AMP(1-) + Diphosphate in the cytosol. Adenylate Cyclase (EC 4.6.1.1), encoded by CN78_RS07945 or CN78_RS07945. Rhea 15392; KEGG R00089; MetaNetX MNXR95444.
- ADPribose + Water → AMP + 2 proton + alpha-D-Ribose 5-phosphate in the cytosol. ADPribose Diphosphatase (EC 3.6.1.13), encoded by CN78_RS07550. MetaNetX MNXR95480.
- Water + adenosine 3,5-bismonophosphate(4-) → AMP + hydrogenphosphate in the cytosol. 3, 5-Bisphosphate Nucleotidase (EC 3.1.3.7, 3.1.3.97), no gene assigned. Rhea 10043; KEGG R00188; MetaNetX MNXR96321.
- ATP + Cytidine → ADP + CMP + proton in the cytosol. ATPcytidine 5-Phosphotransferase (EC 2.7.1.213, 2.7.1.48), encoded by CN78_RS08375. Rhea 24677; KEGG R00513; MetaNetX MNXR97041.
- Cytidine + GTP → CMP + GDP + proton in the cytosol. cytidine kinase (GTP) (EC 2.7.1.213, 2.7.1.48), encoded by CN78_RS08375. Rhea 28165; KEGG R00517; MetaNetX MNXR97042.
- ATP + CMP ⇌ ADP + CDP in the cytosol. Cytidylate Kinase (CMP) (EC 2.7.4.14, 2.7.4.25), encoded by CN78_RS10150. Rhea 11603; KEGG R00512; MetaNetX MNXR97047.
- AMP + CTP ⇌ ADP + CDP in the cytosol. adenylate kinase (CTP), encoded by 1069626.3.212_17.peg.
- ATP + CDP ⇌ ADP + CTP in the cytosol. Nucleoside-Diphosphate Kinase (ATP:CDP) (EC 2.7.4.6), encoded by CN78_RS12000. Rhea 25240; KEGG R00570; MetaNetX MNXR101936.
- CTP + Reduced thioredoxin → dCTP + Water + Oxidized thioredoxin in the cytosol. ribonucleoside-triphosphate reductase (CTP) (EC 1.17.4.2), encoded by CN78_RS03990. KEGG R02022; MetaNetX MNXR104076.
- AMP + dCTP ⇌ ADP + dCDP in the cytosol. adenylate kinase (dCTP), encoded by 1069626.3.212_17.peg.
- ATP + dCMP ⇌ ADP + dCDP in the cytosol. Cytidylate Kinase (dCMP) (EC 2.7.4.13, 2.7.4.14, 2.7.4.25), encoded by CN78_RS10150. Rhea 25097; KEGG R01665; MetaNetX MNXR97053.
- ATP + dCDP ⇌ ADP + dCTP in the cytosol. Nucleoside-Diphosphate Kinase (ATP:dCDP) (EC 2.7.4.6), encoded by CN78_RS12000. Rhea 27681; KEGG R02326; MetaNetX MNXR101939.
- CDP + Reduced thioredoxin → dCDP + Water + Oxidized thioredoxin in the cytosol. Ribonucleoside-Diphosphate Reductase (CDP) (EC 1.17.4.1), encoded by CN78_RS08250 and CN78_RS08255 and CN78_RS03785. KEGG R02024; MetaNetX MNXR104064.
- ATP + dGMP ⇌ ADP + dGDP in the cytosol. Deoxyguanylate Kinase (dGMP:ATP) (EC 2.7.4.12, 2.7.4.13, 2.7.4.8), encoded by CN78_RS10860. Rhea 12700; KEGG R02090; MetaNetX MNXR97320.
- AMP + dGTP ⇌ ADP + dGDP in the cytosol. adenylate kinase (dGTP), encoded by 1069626.3.212_17.peg.
- ATP + dGDP ⇌ ADP + dGTP in the cytosol. Nucleoside-Diphosphate Kinase (ATP:dGDP) (EC 2.7.4.6), encoded by CN78_RS12000. Rhea 27693; KEGG R01857; MetaNetX MNXR96118.
- ATP + Deoxyuridine → ADP + dUMP + proton in the cytosol. Deoxyuridine Kinase (ATP:Deoxyuridine) (EC 2.7.1.145, 2.7.1.21), encoded by CN78_RS07695. Rhea 28209; KEGG R02099; MetaNetX MNXR97817.
- dUMP + 5,10-Methylenetetrahydrofolate → 7,8-Dihydrofolate + dTMP in the cytosol. Thymidylate Synthase (EC 2.1.1.45), encoded by 1069626.3.622_20.peg. KEGG R02101; MetaNetX MNXR104889.
- ATP + dTMP → ADP + dTDP in the cytosol. DTMP Kinase (EC 2.7.4.12, 2.7.4.13, 2.7.4.9), encoded by CN78_RS07275. Rhea 13520; KEGG R02094; MetaNetX MNXR97804.
- AMP + dTTP ⇌ ADP + dTDP in the cytosol. adenylate kinase (dTTP), encoded by 1069626.3.212_17.peg.
- ATP + dTDP ⇌ ADP + dTTP in the cytosol. Nucleoside-Diphosphate Kinase (ATP:dTDP) (EC 2.7.4.6), encoded by CN78_RS12000. Rhea 27685; KEGG R02093; MetaNetX MNXR101937.
- Deoxyuridine + hydrogenphosphate ⇌ 2-Deoxy-D-ribose 1-phosphate + uracil in the cytosol. Deoxyuridine Phosphorylase (EC 2.4.2.1, 2.4.2.2, 2.4.2.3, 2.4.2.4), encoded by (CN78_RS06765 or CN78_RS06745) or CN78_RS06795. Rhea 22827; KEGG R02484; MetaNetX MNXR97818.
- ATP + GDP ⇌ ADP + GTP in the cytosol. Nucleoside-Diphosphate Kinase (ATP:GDP) (EC 2.7.4.6), encoded by CN78_RS12000. Rhea 27689; KEGG R00330; MetaNetX MNXR96119.
- ATP + UDP ⇌ ADP + UTP in the cytosol. Nucleoside-Diphosphate Kinase (ATP:UDP) (EC 2.7.4.6), encoded by 1069626.3.1817_16.peg. Rhea 25101; KEGG R00156; MetaNetX MNXR101935.
- ATP + Ammonium + UTP → ADP + CTP + 2 proton + hydrogenphosphate in the cytosol. CTP Synthase (NH3) (EC 6.3.4.2), encoded by CN78_RS05300. Rhea 16600; KEGG R00571; MetaNetX MNXR96944.
- Cytidine + UTP → CMP + proton + UDP in the cytosol. UTPcytidine 5-phosphotransferase (EC 2.7.1.48), encoded by CN78_RS08375. MetaNetX MNXR73672.
- Reduced thioredoxin + UTP → dUTP + Water + Oxidized thioredoxin in the cytosol. ribonucleoside-triphosphate reductase (UTP) (EC 1.17.4.2), encoded by CN78_RS03990. KEGG R02023; MetaNetX MNXR104079.
- AMP + dUTP ⇌ ADP + dUDP in the cytosol. adenylate kinase (dUTP), encoded by 1069626.3.212_17.peg.
- ATP + dUDP ⇌ ADP + dUTP in the cytosol. Nucleoside-Diphosphate Kinase (ATP:dUDP) (EC 2.7.4.6), encoded by CN78_RS12000. Rhea 28585; KEGG R02331; MetaNetX MNXR101938.
- AMP + UTP ⇌ ADP + UDP in the cytosol. Uridine triphosphate:AMP phosphotransferase (EC 2.7.4.10), encoded by 1069626.3.212_17.peg. MetaNetX MNXR73615.
- Adenosine + hydrogenphosphate ⇌ Adenine + alpha-D-Ribose 1-phosphate in the cytosol. Purine-Nucleoside Phosphorylase (Adenosine) (EC 2.4.2.1), encoded by CN78_RS06745 or CN78_RS06765. Rhea 27645; KEGG R01561; MetaNetX MNXR103343.
- hydrogenphosphate + xanthosine ⇌ alpha-D-Ribose 1-phosphate + Xanthine in the cytosol. Purine-Nucleoside Phosphorylase (Xanthosine) (EC 2.4.2.-, 2.4.2.1), encoded by CN78_RS06765 or CN78_RS06745. Rhea 27641; KEGG R02297; MetaNetX MNXR103349.
- ADP + Reduced thioredoxin → dADP + Water + Oxidized thioredoxin in the cytosol. Ribonucleoside-Diphosphate Reductase (ADP) (EC 1.17.4.1), encoded by CN78_RS08250 and CN78_RS08255 and CN78_RS03785. KEGG R02017; MetaNetX MNXR104060.
- AMP + dATP ⇌ ADP + dADP in the cytosol. adenylate kinase (dATP), encoded by 1069626.3.212_17.peg.
- dATP + GMP ⇌ dADP + GDP in the cytosol. guanylate kinase (GMPdATP) (EC 2.7.4.8), encoded by CN78_RS10860. MetaNetX MNXR69139.
- ATP + dADP ⇌ ADP + dATP in the cytosol. Nucleoside-Diphosphate Kinase (ATP:dADP) (EC 2.7.4.6), encoded by CN78_RS12000. Rhea 27677; KEGG R01137; MetaNetX MNXR101940.
- ATP + dAMP(2-) ⇌ ADP + dADP in the cytosol. ATP:AMP Phosphotransferase Ec:2.7.4.11, encoded by CN78_RS04125. MetaNetX MNXR68634.
- GDP + Reduced thioredoxin → dGDP + Water + Oxidized thioredoxin in the cytosol. Ribonucleoside-Diphosphate Reductase (GDP) (EC 1.17.4.1), encoded by CN78_RS03785 and CN78_RS08250 and CN78_RS08255. KEGG R02019; MetaNetX MNXR104062.
- Reduced thioredoxin + UDP → dUDP + Water + Oxidized thioredoxin in the cytosol. Ribonucleoside-Diphosphate Reductase (UDP) (EC 1.17.4.1), encoded by CN78_RS08255 and CN78_RS08250 and CN78_RS03785. KEGG R02018; MetaNetX MNXR104066.
- ATP + Reduced thioredoxin → dATP + Water + Oxidized thioredoxin in the cytosol. ribonucleoside-triphosphate reductase (ATP) (EC 1.17.4.2), encoded by CN78_RS03990. KEGG R02014; MetaNetX MNXR104070.
- GTP + Reduced thioredoxin → dGTP + Water + Oxidized thioredoxin in the cytosol. ribonucleoside-triphosphate reductase (GTP) (EC 1.17.4.2), encoded by CN78_RS03990. KEGG R02020; MetaNetX MNXR104073.
- ATP + Thymidine → ADP + dTMP + proton in the cytosol. Thymidine Kinase (ATP:Thymidine) (EC 2.7.1.145, 2.7.1.21), encoded by CN78_RS07695. KEGG R01567; MetaNetX MNXR104885.
- ATP + UMP ⇌ ADP + UDP in the cytosol. UMP Kinase (EC 2.7.4.14, 2.7.4.22, 2.7.4.4), no gene assigned. KEGG R00158; MetaNetX MNXR105118.
- L-aspartate + GTP + IMP → N6-(1,2-Dicarboxyethyl)-AMP + GDP + 2 proton + hydrogenphosphate in the cytosol. Adenylosuccinate Synthase (EC 6.3.4.4), encoded by 1069626.3.6.peg. Rhea 15756; KEGG R01135; MetaNetX MNXR95495.
- Cytidine + ITP(3-) → CMP + proton + IDP(3-) in the cytosol. ITPcytidine 5-phosphotransferase (EC 2.7.4.14), encoded by CN78_RS10150. MetaNetX MNXR73711.
- ATP + IDP(3-) ⇌ ADP + ITP(3-) in the cytosol. Nucleoside-Diphosphate Kinase (ATP:IDP) (EC 2.7.4.6), encoded by CN78_RS12000. Rhea 30350; KEGG R00722; MetaNetX MNXR101941.
- ATP + GMP ⇌ ADP + GDP in the cytosol. Guanylate Kinase (GMP:ATP) (EC 2.7.4.8), encoded by CN78_RS10860. Rhea 20783; KEGG R00332; MetaNetX MNXR100144.
- GMP + 2 proton + Nicotinamide adenine dinucleotide phosphate - reduced → IMP + Nicotinamide adenine dinucleotide phosphate + Ammonium in the cytosol. GMP Reductase (EC 1.7.1.7), encoded by 1069626.3.1137.peg. Rhea 17188; KEGG R01134; MetaNetX MNXR100382.
- Water + IMP + Nicotinamide adenine dinucleotide → proton + Nicotinamide adenine dinucleotide - reduced + Xanthosine 5-phosphate in the cytosol. IMP Dehydrogenase (EC 1.1.1.205), encoded by 1069626.3.1316_19.peg. Rhea 11711; KEGG R01130; MetaNetX MNXR100830.
- ATP + L-glutamine + Water + Xanthosine 5-phosphate → AMP + L-glutamate + GMP + 2 proton + Diphosphate in the cytosol. GMP Synthase (EC 6.3.5.2), encoded by 1069626.3.2099_17.peg. Rhea 11683; KEGG R01231; MetaNetX MNXR100384.

Genes: 1069626.3.212_17.peg, CN78_RS04125, CN78_RS07945, CN78_RS07550, 1069626.3.6.peg, CN78_RS05300, CN78_RS08375, CN78_RS10150, CN78_RS10860, CN78_RS07275, CN78_RS07695, CN78_RS06765, CN78_RS06745, CN78_RS06795, 1069626.3.1137.peg, 1069626.3.2099_17.peg, 1069626.3.1316_19.peg, CN78_RS12000, 1069626.3.1817_16.peg, CN78_RS08250, CN78_RS08255, CN78_RS03785, CN78_RS03990, 1069626.3.622_20.peg